One subsystem of Vo2023 - M. maripaludis S2 constraint-based metabolic model (zoey-rw/soil_microbe_GEMs), a genome-scale metabolic model of an organism or community that the file does not name: 30 reactions and 5 genes.

reaction | equation | compartment | EC | gene rule | PMID
isohexadecanoyl-phosphatidate cytidylyltransferase | 1,2-diisohexadecanoyl-sn-glycerol 3-phosphate + CTP <=> CDP-1,2-diisohexadecanoylglycerol + PPi | unknownCompartment1 | 2.7.7.41 | MMP1698 | -
isohexadecanoyl-CDPdiacylglycerol-serine O-phosphatidyltransferase | L-Serine + CDP-1,2-diisohexadecanoylglycerol => H+ + CMP + Diisohexadecanoylphosphatidylserine | unknownCompartment1 | 2.7.8.8 | MMP1171 | -
CDP-diacylglycerol synthetase (n-C18:0) | CTP + 1,2-dioctadecanoyl-sn-glycerol 3-phosphate <=> PPi + CDP-1,2-dioctadecanoylglycerol | unknownCompartment1 | 2.7.7.41 | MMP1698 | -
Phosphatidylserine syntase (n-C18:0) | L-Serine + CDP-1,2-dioctadecanoylglycerol => H+ + CMP + phosphatidylserine dioctadecanoyl | unknownCompartment1 | 2.7.8.8 | MMP1171 | -
anteisoheptadecanoyl-phosphatidate cytidylyltransferase | CTP + 1,2-dianteisoheptadecanoyl-sn-glycerol 3-phosphate <=> PPi + CDP-1,2-dianteisoheptadecanoylglycerol | unknownCompartment1 | 2.7.7.41 | MMP1698 | -
anteisoheptadecanoyl-CDPdiacylglycerol-serine O-phosphatidyltransferase | L-Serine + CDP-1,2-dianteisoheptadecanoylglycerol => H+ + CMP + Dianteisoheptadecanoylphosphatidylserine | unknownCompartment1 | 2.7.8.8 | MMP1171 | -
CDP-diacylglycerol synthetase (n-C14:1) | CTP + 1,2-ditetradec-7-enoyl-sn-glycerol 3-phosphate <=> PPi + CDP-1,2-ditetradec-7-enoylglycerol | unknownCompartment1 | 2.7.7.41 | MMP1698 | -
Phosphatidylserine syntase (n-C14:1) | L-Serine + CDP-1,2-ditetradec-7-enoylglycerol => H+ + CMP + phosphatidylserine ditetradec-7-enoyl | unknownCompartment1 | 2.7.8.8 | MMP1171 | -
CDP-diacylglycerol synthetase (n-C16:0) | CTP + 1,2-dihexadecanoyl-sn-glycerol 3-phosphate <=> PPi + CDP-1,2-dihexadecanoylglycerol | unknownCompartment1 | 2.7.7.41 | MMP1698 | -
Phosphatidylserine syntase (n-C16:0) | L-Serine + CDP-1,2-dihexadecanoylglycerol => H+ + CMP + phosphatidylserine dihexadecanoyl | unknownCompartment1 | 2.7.8.8 | MMP1171 | -
CDP-diacylglycerol synthetase (n-C18:1) | CTP + 1,2-dioctadec-11-enoyl-sn-glycerol 3-phosphate <=> PPi + CDP-1,2-dioctadec-11-enoylglycerol | unknownCompartment1 | 2.7.7.41 | MMP1698 | -
Phosphatidylserine syntase (n-C18:1) | L-Serine + CDP-1,2-dioctadec-11-enoylglycerol => H+ + CMP + phosphatidylserine dioctadec-11-enoyl | unknownCompartment1 | 2.7.8.8 | MMP1171 | -
Glycerol:NAD+ oxidoreductase | NAD + Glycerol <=> H+ + NADH + D-Glyceraldehyde | unknownCompartment1 | 1.1.1.1, 1.1.1.2, 1.1.1.21, 1.1.1.72 | MMP0802 | -
isotetradecanoyl-phosphatidate cytidylyltransferase | CTP + 1,2-diisotetradecanoyl-sn-glycerol 3-phosphate <=> PPi + CDP-1,2-diisotetradecanoylglycerol | unknownCompartment1 | 2.7.7.41 | MMP1698 | -
isotetradecanoyl-CDPdiacylglycerol-serine O-phosphatidyltransferase | L-Serine + CDP-1,2-diisotetradecanoylglycerol => H+ + CMP + Diisotetradecanoylphosphatidylserine | unknownCompartment1 | 2.7.8.8 | MMP1171 | -
CDP-diacylglycerol synthetase (n-C14:0) | CTP + 1,2-ditetradecanoyl-sn-glycerol 3-phosphate <=> PPi + CDP-1,2-ditetradecanoylglycerol | unknownCompartment1 | 2.7.7.41 | MMP1698 | -
Phosphatidylserine syntase (n-C14:0) | L-Serine + CDP-1,2-ditetradecanoylglycerol => H+ + CMP + phosphatidylserine ditetradecanoyl | unknownCompartment1 | 2.7.8.8 | MMP1171 | -
isopentadecanoyl-phosphatidate cytidylyltransferase | CTP + 1,2-diisopentadecanoyl-sn-glycerol 3-phosphate <=> PPi + CDP-1,2-diisopentadecanoylglycerol | unknownCompartment1 | 2.7.7.41 | MMP1698 | -
isopentadecanoyl-CDPdiacylglycerol-serine O-phosphatidyltransferase | L-Serine + CDP-1,2-diisopentadecanoylglycerol => H+ + CMP + Diisopentadecanoylphosphatidylserine | unknownCompartment1 | 2.7.8.8 | MMP1171 | -
Ethanol:NAD+ oxidoreductase | NAD + Ethanol <=> H+ + NADH + Acetaldehyde | unknownCompartment1 | 1.1.1.1, 1.1.1.71 | MMP0802 | -
CDP-diacylglycerol synthetase (n-C12:0) | CTP + 1,2-didodecanoyl-sn-glycerol 3-phosphate <=> PPi + CDP-1,2-didodecanoylglycerol | unknownCompartment1 | 2.7.7.41 | MMP1698 | -
Phosphatidylserine syntase (n-C12:0) | L-Serine + CDP-1,2-didodecanoylglycerol => H+ + CMP + phosphatidylserine didodecanoyl | unknownCompartment1 | 2.7.8.8 | MMP1171 | -
anteisopentadecanoyl-phosphatidate cytidylyltransferase | CTP + 1,2-dianteisopentadecanoyl-sn-glycerol 3-phosphate <=> CDP-1,2-dianteisopentadecanoylglycerol + PPi | unknownCompartment1 | 2.7.7.41 | MMP1698 | -
anteisopentadecanoyl-CDPdiacylglycerol-serine O-phosphatidyltransferase | L-Serine + CDP-1,2-dianteisopentadecanoylglycerol => H+ + Dianteisopentadecanoylphosphatidylserine + CMP | unknownCompartment1 | 2.7.8.8 | MMP1171 | -
CDP-diacylglycerol synthetase (n-C16:1) | CTP + 1,2-dihexadec-9-enoyl-sn-glycerol 3-phosphate <=> PPi + CDP-1,2-dihexadec-9-enoylglycerol | unknownCompartment1 | 2.7.7.41 | MMP1698 | -
Phosphatidylserine syntase (n-C16:1) | L-Serine + CDP-1,2-dihexadec-9-enoylglycerol => H+ + CMP + phosphatidylserine dihexadec-9-enoyl | unknownCompartment1 | 2.7.8.8 | MMP1171 | -
D-Glyceraldehyde-3-phosphate ketol-isomerase | Glyceraldehyde3-phosphate <=> Glycerone-phosphate | unknownCompartment1 | 5.3.1.1 | MMP0687 | -
isoheptadecanoyl-phosphatidate cytidylyltransferase | CTP + 1,2-diisoheptadecanoyl-sn-glycerol 3-phosphate <=> PPi + CDP-1,2-diisoheptadecanoylglycerol | unknownCompartment1 | 2.7.7.41 | MMP1698 | -
isoheptadecanoyl-CDPdiacylglycerol-serine O-phosphatidyltransferase | L-Serine + CDP-1,2-diisoheptadecanoylglycerol => H+ + CMP + Diisoheptadecanoylphosphatidylserine | unknownCompartment1 | 2.7.8.8 | MMP1171 | -
aldehyde dehydrogenase (aminoacetaldehyde, NAD) | H2O + NAD + Aminoacetaldehyde => 2 H+ + NADH + Glycine | unknownCompartment1 | - | MMP1487 | -

Genes: MMP1171, MMP1698, MMP0802, MMP0687, MMP1487

Subsystem: Glycerolipid and Glycerophospholipid Metabolism (Bacteria)